Butanoate metabolism in Fusobacterium nucleatum
Subsystem of 851.301 (emmamglass/Bacterial_Pathogens_GENRE_Database), a genome-scale metabolic model of Fusobacterium nucleatum. It holds 4 reactions and 6 genes.
The model file names no subsystems; reactions are grouped by the subsystem or pathway that their identifiers have in BiGG, VMH, KEGG or MetaCyc, so a group may be only a fragment of its pathway.
Identifiers like cno:NT01CX_0488 are KEGG genes, often of other species, which seem to stand in for this genome's matching genes.

- Butanal + NAD + CoA ⇌ NADH + H+ + Butyryl-CoA in the cytosol. butanal dehydrogenase (EC 1.2.1.10, 1.2.1.57, 1.2.1.87), encoded by cno:NT01CX_0488.
- Acetate + Butyryl-CoA ⇌ Butyrate + Acetyl-CoA in the cytosol. Butanoyl-CoA:acetate CoA-transferase (EC 2.8.3.8), encoded by fpd:CTM68_06775 or fhw:RN87_00345.
- (S)-2-Hydroxyglutarate + Acetyl-CoA ⇌ 2-Hydroxyglutaryl-CoA + Acetate in the cytosol. (E)-Glutaconate CoA-transferase (EC 2.8.3.12), encoded by fpd:CTM68_10280 or fhw:RN87_11205.
- 4-Hydroxybutanoate + Acetyl-CoA ⇌ 4-Hydroxybutyryl-CoA + Acetate in the cytosol. RXN-8889 (EC 2.8.3.-), encoded by fnc:HMPREF0946_00650.